2702.513 (emmamglass/bacterialvaginosis_interactions): Sphingolipid metabolism
Organism: Gardnerella vaginalis
4 reactions.
The model file names no subsystems; reactions are grouped by the subsystem or pathway that their identifiers have in BiGG, VMH, KEGG or MetaCyc, so a group may be only a fragment of its pathway.

reaction | equation | compartment | EC | gene rule | PMID
rxn02134_c: Sphinganine:NADP+ 3-oxidoreductase | Sphinganine + NADP <=> 3-Dehydrosphinganine + NADPH + H+ | cytosol | 1.1.1.102 | - | -
rxn00948_c: Palmitoyl-CoA:L-serine C-palmitoyltransferase (decarboxylating) | L-Serine + H+ + Palmitoyl-CoA <=> 3-Dehydrosphinganine + CoA + CO2 | cytosol | 2.3.1.50 | - | -
rxn02133_c: ATP:sphinganine 1-phosphotransferase | Sphinganine + ATP <=> Sphinganine 1-phosphate + ADP + H+ | cytosol | 2.7.1.91 | - | -
rxn01783_c: Sphinganine-1-phosphate pamlmitaldehyde-lyase | Sphinganine 1-phosphate <=> Phosphoethanolamine + Hexadecanal | cytosol | 4.1.2.27 | - | -